Glyoxylate and dicarboxylate metabolism in Nostoc azollae 0708
Subsystem of EMBL GEMs Nostoc azollae 0708, a genome-scale metabolic model of Nostoc azollae 0708. It holds 5 reactions and 6 genes.
The model file names no subsystems; reactions are grouped by the subsystem or pathway that their identifiers have in BiGG, VMH, KEGG or MetaCyc, so a group may be only a fragment of its pathway.

reaction | equation | compartment | EC | gene rule | PMID
Formate Dehydrogenase (ferrocytochrome c6) (periplasm) | Formate [cytosol] + 2 Ferricytochrome c6 [periplasm] → CO2 [cytosol] + H+ [cytosol] + 2 Ferrocytochrome c6 [periplasm] | several | - | - | -
Glycolate oxidase | Glycolate + O2 → Glyoxylate + Hydrogen peroxide | cytosol | 1.1.3.15 | WP_013189945.1 and WP_013189946.1 and WP_013190846.1 | -
Glyoxylate dehydrogenase | Glyoxylate + H2O + O2 → H+ + Hydrogen peroxide + Oxalate | cytosol | 1.2.3.5 | WP_013192853.1 | -
Serine-glyoxilate aminotransferase | Glyoxylate + L-Serine ⇌ Glycine + Hydroxypyruvate | cytosol | 2.6.1.45 | WP_013189772.1 | -
Glycine oxidase | Glycine + H2O + O2 → Glyoxylate + Hydrogen peroxide + Ammonium | cytosol | 1.4.3.19, 1.4.3.3 | WP_013190699.1 | -

Genes: WP_013192853.1, WP_013189945.1, WP_013189946.1, WP_013190846.1, WP_013190699.1, WP_013189772.1